One subsystem of Path2Models BMID000000142371, a genome-scale metabolic model of Pseudomonas stutzeri DSM 10701: 18 reactions and 15 genes.
The model assigns no subsystems; reactions are grouped by the KEGG pathway of their KEGG reaction, so a group may be only a fragment of its pathway. Arrows are two-way because the pipeline did not curate directions.

1. D-glycero-beta-D-manno-heptose-7-phosphate aldose-ketose-isomerase, EC 5.3.1.28
   sedoheptulose 7-phosphate(2-) <-> D-glycero-beta-D-manno-heptose 7-phosphate  (intracellular)
   Genes: PSJM300_04065

2. ATP:D-glycero-beta-D-manno-heptose 7-phosphate 1-phosphotransferase, EC 2.7.1.167
   H(+) + D-glycero-beta-D-manno-heptose 1,7-bisphosphate + ADP <-> D-glycero-beta-D-manno-heptose 7-phosphate + ATP  (intracellular)
   Genes: PSJM300_02205

3. D-glycero-beta-D-manno-heptose 1,7-bisphosphate 7-phosphohydrolase, EC 3.1.3.82
   D-glycero-beta-D-manno-heptose 1,7-bisphosphate + H2O <-> D-glycero-beta-D-manno-heptose 1-phosphate + phosphate  (intracellular)
   Genes: PSJM300_00145

4. ATP:D-glycero-beta-D-manno-heptose 1-phosphate adenylyltransferase, EC 2.7.7.70
   H(+) + D-glycero-beta-D-manno-heptose 1-phosphate + ATP <-> diphosphate(3-) + ADP-D-glycero-D-manno-heptose(2-)  (intracellular)
   Genes: PSJM300_02205

5. CTP:3-deoxy-D-manno-octulosonate cytidylyltransferase, EC 2.7.7.38
   H(+) + diphosphate(3-) + CMP-3-deoxy-D-manno-octulosonate <-> CTP(3-) + 3-deoxy-D-manno-octulosonate  (intracellular)
   Genes: PSJM300_12675

6. 3-Deoxy-D-manno-octulosonate-8-phosphate 8-phosphohydrolase, EC 3.1.3.45
   phosphate + 3-deoxy-D-manno-octulosonate <-> 8-phosphonato-3-deoxy-D-manno-oct-2-ulosonate(3-) + H2O  (intracellular)
   Genes: PSJM300_03830

7. phosphoenolpyruvate:D-arabinose-5-phosphate C-(1-carboxyvinyl)transferase (phosphate-hydrolysing, 2-carboxy-2-oxoethyl-forming), EC 2.5.1.55, 4.1.2.16
   D-arabinose 5-phosphate + H2O + phosphoenolpyruvate <-> 8-phosphonato-3-deoxy-D-manno-oct-2-ulosonate(3-) + phosphate  (intracellular)
   Genes: PSJM300_13900

8. R05146, EC 2.3.1.-
   (KDO)2-(lauroyl)-lipid IVA + holo-[acyl-carrier protein] <-> a dodecanoyl-[acp] + (KDO)2-lipid IVA  (intracellular)
   Genes: PSJM300_00165 or PSJM300_06465

9. CMP-3-deoxy-D-manno-oct-2-ulosonate:(KDO)-lipid IVA 3-deoxy-D-manno-oct-2-ulosonate transferase, EC 2.4.99.13
   H(+) + CMP + (KDO)2-lipid IVA <-> (KDO)-lipid IVA + CMP-3-deoxy-D-manno-octulosonate  (intracellular)
   Genes: PSJM300_02225

10. CMP-3-deoxy-D-manno-oct-2-ulosonate:lipid IVA 3-deoxy-D-manno-oct-2-ulosonate transferase, EC 2.4.99.12
   H(+) + (KDO)-lipid IVA + CMP <-> lipid IVA(4-) + CMP-3-deoxy-D-manno-octulosonate  (intracellular)
   Genes: PSJM300_02225

11. ATP:2,3,2',3'-tetrakis(3-hydroxytetradecanoyl)-D-glucosaminyl-beta-D-1,6-glucosaminyl-alpha-phosphate 4-O'-phosphotransferase, EC 2.7.1.130
   H(+) + lipid IVA(4-) + ADP <-> lipid A disaccharide + ATP  (intracellular)
   Genes: PSJM300_12665

12. UDP-2,3-bis(3-hydroxytetradecanoyl)glucosamine:2,3-bis-(3-hydroxytetradecanoyl)-alpha-D-glucosaminyl-1-phosphate 2,3-bis(3-hydroxytetradecanoyl)-glucosaminyltransferase, EC 2.4.1.182
   H(+) + lipid A disaccharide + UDP <-> UDP-2,3-bis(3-hydroxytetradecanoyl)-D-glucosamine(2-) + lipid X(2-)  (intracellular)
   Genes: PSJM300_13930

13. UDP-2,3-bis[(3R)-3-hydroxymyristoyl]-alpha-D-glucosamine 2,3-bis[(3R)-3-hydroxymyristoyl]-beta-D-glucosaminyl 1-phosphate phosphohydrolase, EC 3.6.1.54
   2 H(+) + lipid X(2-) + UMP(2-) <-> UDP-2,3-bis(3-hydroxytetradecanoyl)-D-glucosamine(2-) + H2O  (intracellular)
   Genes: PSJM300_10940

14. (3R)-3-hydroxymyristoyl-[acyl-carrier protein]:UDP-3-O-[(3R)-3-hydroxymyristoyl]-alpha-D-glucosamine N-acetyltransferase, EC 2.3.1.191
   UDP-2,3-bis(3-hydroxytetradecanoyl)-D-glucosamine(2-) + holo-[acyl-carrier protein] <-> (3R)-3-Hydroxytetradecanoyl-[acyl-carrier protein] + UDP-3-O-[(3R)-3-hydroxytetradecanoyl]-D-glucosamine(1-)  (intracellular)
   Genes: PSJM300_13945

15. (R)-3-Hydroxytetradecanoly-[acyl-carrier-protein]:UDP-N-acetyl-glucosamine 3-O-(3-hydroxytetradecanoyl)transferase, EC 2.3.1.129
   UDP-3-O-[(3R)-3-hydroxytetradecanoyl]-N-acetyl-alpha-D-glucosamine + holo-[acyl-carrier protein] <-> (3R)-3-Hydroxytetradecanoyl-[acyl-carrier protein] + UDP-N-acetyl-alpha-D-glucosamine(2-)  (intracellular)
   Genes: PSJM300_13935

16. UDP-3-O-[(3R)-3-hydroxymyristoyl]-N-acetylglucosamine amidohydrolase, EC 3.5.1.108
   H2O + UDP-3-O-[(3R)-3-hydroxytetradecanoyl]-N-acetyl-alpha-D-glucosamine <-> UDP-3-O-[(3R)-3-hydroxytetradecanoyl]-D-glucosamine(1-) + acetate  (intracellular)
   Genes: PSJM300_04160

17. D-glycero-alpha-D-manno-heptose 1,7-bisphosphate 7-phosphohydrolase, EC 3.1.3.83
   H2O + D-glycero-alpha-D-manno-heptose 1,7-bisphosphate <-> D-glycero-alpha-D-manno-heptose 1-phosphate + phosphate  (intracellular)
   Genes: PSJM300_00145

18. D-glycero-alpha-D-manno-heptose 7-phosphate aldose-ketose-isomerase, EC 5.3.1.28
   sedoheptulose 7-phosphate(2-) <-> D-glycero-alpha-D-manno-heptose 7-phosphate  (intracellular)
   Genes: PSJM300_04065

Genes: PSJM300_12675, PSJM300_03830, PSJM300_12665, PSJM300_13930, PSJM300_04065, PSJM300_00145, PSJM300_02205, PSJM300_00165, PSJM300_06465, PSJM300_02225, PSJM300_10940, PSJM300_13900, PSJM300_13945, PSJM300_04160, PSJM300_13935

Subsystem: Lipopolysaccharide biosynthesis